Model Exported from COBRA Toolbox (emilpaulitz/PCM): porphyrin and chlorophyll metabolism
Organism: an organism or community that the file does not name
29 reactions and 28 genes.

1. chlorophyllide-a:NADP+ oxidoreductase (R06272), EC 1.3.1.75
   NADPH + Divinyl chlorophyllide a <-> NADP+ + H+, proton + Chlorophyllide a  (chloroplast)
   Genes: ATTaz_0_5G26340

2. Chlorophyllide-a:NADP+ 7,8-oxidoreductase (R03845), EC 1.3.1.33
   NADP+ + Chlorophyllide a <-> NADPH + H+, proton + Protochlorophyllide  (chloroplast)
   Genes: ATTaz_0_4G34520 or ATTaz_0_5G52850

3. L-glutamate-semialdehyde: NADP+ oxidoreductase(L-glutamyl-tRNA(Glu)-forming) (R04109), EC 1.2.1.70
   NADPH + H+, proton + L-Glutamyl-tRNA(Glu) <-> NADP+ + tRNA(Glu) + S-4-Amino-5-oxopentanoate  (chloroplast)

4. (S)-4-Amino-5-oxopentanoate 4,5-aminomutase (R02272), EC 5.4.3.8
   S-4-Amino-5-oxopentanoate -> 5-Aminolevulinate  (chloroplast)
   Genes: ATTaz_0_3G44370 or ATTaz_0_5G61890

5. porphobilinogen synthase (PPBS_h), EC 4.2.1.24
   2 5-Aminolevulinate -> 2 H2O, water + H+, proton + Porphobilinogen  (chloroplast)
   Genes: ATTaz_0_1G61390

6. uroporphyrinogen I synthetase d0 (UBIS_h), EC 2.5.1.61
   H2O, water + 4 Porphobilinogen -> 4 Ammonia + Hydroxymethylbilane  (chloroplast)
   Genes: ATTaz_0_5G17020

7. URO-synthase_d0 (UROS_h), EC 4.2.1.75
   Hydroxymethylbilane <-> H2O, water + Uroporphyrinogen_III  (chloroplast)
   Genes: ATTaz_0_2G25850

8. Mg-protoporphyrin IX magnesio-lyase d0 (MgPPL_h), EC 6.6.1.1
   H2O, water + Adenosine 5-triphosphate + Magnesium_cation + Protoporphyrin <-> Adenosine 5-diphosphate + Orthophosphate + 3 H+, proton + Magnesium_protoporphyrin  (chloroplast)
   Genes: (ATTaz_0_1G17290 and ATTaz_0_4G25900 and ATTaz_0_5G21490) or (ATTaz_0_1G17290 and ATTaz_0_5G21490 and ATTaz_0_5G44970)

9. chlorophyllide-a:NADP+ 7,8-oxidoreductase (R06286), EC 1.3.1.33
   NADP+ + Divinyl chlorophyllide a <-> NADPH + 3 H+, proton + Divinylprotochlorophyllide  (chloroplast)
   Genes: ATTaz_0_4G34520 or ATTaz_0_5G52850

10. chlorophyllide-a:NADP+ oxidoreductase (R06896), EC 1.3.1.75
   NADPH + H+, proton + Divinylprotochlorophyllide -> NADP+ + Protochlorophyllide  (chloroplast)
   Genes: ATTaz_0_5G26340

11. chlorophyllide-a,NADPH:oxygen 7(1)-oxidoreductase (hydroxylating) (R08203), EC 1.14.13.122
   NADPH + O2, oxygen + H+, proton + Chlorophyllide a -> H2O, water + NADP+ + 7(1)-Hydroxychlorophyllide_a  (chloroplast)
   Genes: ATTaz_0_1G42040

12. Fe(II):oxygen oxidoreductase; (R00078), EC 1.16.3.1
   O2, oxygen + 4 H+, proton + 4 Fe2+ <-> 2 H2O, water + 4 Fe3+  (chloroplast)
   Genes: At2g40300 or At3g11050 or At3g56090 or At5g01600

13. 7(1)-hydroxychlorophyllide-a,NADPH:oxygen 7(1)-oxidoreductase (R08204), EC 1.14.13.122
   NADPH + O2, oxygen + H+, proton + 7(1)-Hydroxychlorophyllide_a -> 2 H2O, water + NADP+ + Chlorophyllide_b  (chloroplast)
   Genes: ATTaz_0_1G42040

14. chlorophyll synthase (ChlS_h2), EC 2.5.1.62
   2 H+, proton + [PR010401] Phytyl_diphosphate + Chlorophyllide_b <-> Diphosphate, Pyrophosphate + [PR010401] Chlorophyll_b  (chloroplast)
   Genes: ATTaz_0_3G47370

15. chlorophyll synthase (ChlS_h1), EC 2.5.1.62
   H+, proton + Chlorophyllide a + [PR010401] Phytyl_diphosphate <-> Diphosphate, Pyrophosphate + [PR010401] Chlorophyll_a  (chloroplast)
   Genes: ATTaz_0_3G47370

16. chlorophyllide b reductase d0 (ChlPLbR_h1), EC 1.1.1.294
   NAD+ + 7(1)-Hydroxychlorophyll_a <-> NADH + [PR010401] Chlorophyll_b  (chloroplast)
   Genes: ATTaz_0_5G13780

17. chlorophyllide b reductase d0 (ChlPLbR_h2), EC 1.1.1.294
   NADP+ + 7(1)-Hydroxychlorophyll_a <-> NADPH + [PR010401] Chlorophyll_b  (chloroplast)
   Genes: ATTaz_0_5G13780

18. chlorophyllide b reductase d0 (ChlPLbR_h3), EC 1.1.1.294
   NAD+ + 7(1)-Hydroxychlorophyllide_a <-> NADH + H+, proton + Chlorophyllide_b  (chloroplast)
   Genes: ATTaz_0_5G13780

19. chlorophyllide-a oxygenase (R10080), EC 1.14.13.122
   2 NADPH + 2 O2, oxygen + 2 H+, proton + Chlorophyllide a -> 3 H2O, water + 2 NADP+ + Chlorophyllide_b  (chloroplast)
   Genes: ATTaz_0_1G42040

20. chlorophyllide b reductase d0 (ChlPLbR_h4), EC 1.1.1.294
   NADP+ + 7(1)-Hydroxychlorophyllide_a <-> NADPH + H+, proton + Chlorophyllide_b  (chloroplast)
   Genes: ATTaz_0_5G13780

21. uroporphyrinogen III decarboxylase d0 (UPPD_h), EC 4.1.1.37
   4 H+, proton + Uroporphyrinogen_III -> 4 CO2, carbon dioxide + Coproporphyrinogen_III  (chloroplast)
   Genes: ATTaz_0_2G39400 or ATTaz_0_3G24130

22. coproporphyrinogen III oxidase d0 (CPPGO_h), EC 1.3.3.3
   O2, oxygen + 2 H+, proton + Coproporphyrinogen_III -> 2 H2O, water + 2 CO2, carbon dioxide + Protoporphyrinogen_IX  (chloroplast)
   Genes: ATTaz_0_1G12340 or ATTaz_0_4G13650

23. protoporphyrinogen-IX:oxygen oxidoreductase (R03222), EC 1.3.3.4
   3 O2, oxygen + Protoporphyrinogen_IX -> 3 Hydrogen peroxide + Protoporphyrin  (chloroplast)
   Genes: ATTaz_0_4G11980

24. protoheme ferro-lyase (protoporphyrin-forming) (R00310), EC 4.98.1.1
   Protoporphyrin + Fe2+ <-> 2 H+, proton + Heme  (chloroplast)
   Genes: At2g30390 or At5g26030

25. magnesium-protoporphyrin IX monomethyl ester (oxidative) cyclase (MgPPOR_h1), EC 1.14.13.81
   NADPH + O2, oxygen + H+, proton + Magnesium protoporphyrin monomethyl ester -> H2O, water + NADP+ + 13(1)-Hydroxy-magnesium-protoporphyrin IX 13-monomethyl ester  (chloroplast)
   Genes: ATTaz_0_3G52330

26. magnesium-protoporphyrin IX monomethyl ester (oxidative) cyclase (MgPPOR_h2), EC 1.14.13.81
   NADPH + O2, oxygen + H+, proton + 13(1)-Hydroxy-magnesium-protoporphyrin IX 13-monomethyl ester -> 2 H2O, water + NADP+ + 13(1)-Oxo-magnesium-protoporphyrin IX 13-monomethyl ester  (chloroplast)
   Genes: ATTaz_0_3G52330

27. magnesium-protoporphyrin IX monomethyl ester (oxidative) cyclase (MgPPOR_h3), EC 1.14.13.81
   NADPH + O2, oxygen + 13(1)-Oxo-magnesium-protoporphyrin IX 13-monomethyl ester -> 2 H2O, water + NADP+ + Divinylprotochlorophyllide  (chloroplast)
   Genes: ATTaz_0_3G52330

28. S-adenosyl-L-methionine:magnesium-protoporphyrin-IX O-methyltransferase (R04237), EC 2.1.1.11
   S-Adenosylmethionine + Magnesium_protoporphyrin <-> Adenosylhomocysteine + Magnesium protoporphyrin monomethyl ester  (chloroplast)
   Genes: ATTaz_0_4G32140

29. glutamate-tRNA synthetase (GtRNAS_h), EC 6.1.1.17
   Adenosine 5-triphosphate + Glutamate + tRNA(Glu) -> Diphosphate, Pyrophosphate + Adenosine 5-monophosphate + L-Glutamyl-tRNA(Glu)  (chloroplast)

Genes: ATTaz_0_3G44370, ATTaz_0_5G61890, ATTaz_0_4G11980, ATTaz_0_4G34520, ATTaz_0_5G52850, ATTaz_0_4G32140, ATTaz_0_5G26340, ATTaz_0_1G42040, ATTaz_0_1G61390, ATTaz_0_5G17020, ATTaz_0_2G25850, ATTaz_0_2G39400, ATTaz_0_3G24130, ATTaz_0_1G12340, ATTaz_0_4G13650, ATTaz_0_1G17290, ATTaz_0_4G25900, ATTaz_0_5G21490, ATTaz_0_5G44970, ATTaz_0_3G52330, ATTaz_0_3G47370, ATTaz_0_5G13780, At2g40300, At3g11050, At3g56090, At5g01600, At2g30390, At5g26030